Vitamin B2 metabolism in Campylobacter coli LMG 23341
Subsystem of AGORA2 Campylobacter coli LMG 23341, a genome-scale metabolic model of Campylobacter coli LMG 23341, version 2.01. It holds 11 reactions and 11 genes.

1. 3,4-Dihydroxy-2-butanone-4-phosphate synthase, EC 4.1.99.12
   D-ribulose 5-phosphate(2-) → 3,4-dihydroxy-2-butanone 4-phosphate + Formate + H+  (cytosol)
   Genes: 887304.3.521_6.peg

2. riboflavin synthase, EC 2.5.1.9
   4-(1-D-Ribitylamino)-5-aminouracil + 3,4-dihydroxy-2-butanone 4-phosphate → 6,7-Dimethyl-8-(1-D-ribityl)lumazine + 2 H2O + phosphate  (cytosol)
   Genes: 887304.3.256_8.peg

3. riboflavin synthase, EC 2.5.1.9
   2 6,7-Dimethyl-8-(1-D-ribityl)lumazine → 4-(1-D-Ribitylamino)-5-aminouracil + Riboflavin  (cytosol)
   Genes: 887304.3.1178_10.peg

4. Riboflavin Kinase, EC 2.7.1.26
   ATP + Riboflavin → ADP + FMN + H+  (cytosol)
   Genes: 887304.3.540_17_19.peg

5. FMN Adenylyltransferase, EC 2.7.7.2
   ATP + FMN + H+ → FAD + Diphosphate  (cytosol)
   Genes: 887304.3.540_17_19.peg

6. diaminohydroxyphosphoribosylaminopryrimidine deaminase (25drapp), EC 3.5.4.26
   2,5-Diamino-6-(ribosylamino)-4-(3H)-pyrimidinone 5-phosphate + H2O + H+ → 5-Amino-6-(5-phosphoribosylamino)uracil + Ammonium  (cytosol)
   Genes: 887304.3."1540_2_5.peg or 887304.3.1611_4".peg

7. 5-amino-6-(5-phosphoribosylamino)uracil reductase, EC 1.1.1.193
   5-Amino-6-(5-phosphoribosylamino)uracil + H+ + NADPH → 5-Amino-6-(5-phosphoribitylamino)uracil + NADP+  (cytosol)
   Genes: 887304.3.1540_2_5.peg

8. pyrimidine phosphatase, EC 3.1.3.-
   5-Amino-6-(5-phosphoribitylamino)uracil + H2O → 4-(1-D-Ribitylamino)-5-aminouracil + phosphate  (cytosol)

9. GTP cyclohydrolase II, EC 3.5.4.25
   GTP + 3 H2O → 2,5-Diamino-6-hydroxy-4-(5-phosphoribosylamino)-pyrimidine + Formate + 2 H+ + Diphosphate  (cytosol)
   Genes: 887304.3."1567.peg or 887304.3.521_6".peg

10. diaminohydroxyphosphoribosylaminopyrimidine deaminase, EC 3.5.4.26
   2,5-Diamino-6-hydroxy-4-(5-phosphoribosylamino)-pyrimidine + H2O + H+ → 5-Amino-6-(5-phosphoribosylamino)uracil + Ammonium  (cytosol)
   Genes: CCO77_RS00735 and CCO77_RS00735

11. GTP diphosphokinase, EC 2.7.6.5
   ATP + GTP → AMP + Guanosine 3-diphosphate 5-triphosphate + H+  (cytosol)
   Genes: CCO77_RS02055